# Citrate cycle (TCA cycle) - Pseudomonas alvandae B21-020
KEGG pathway pcas00020
Organism: Pseudomonas alvandae B21-020 (Prokaryotes > Bacteria > other Gammaproteobacteria > Pseudomonas)
The steps and any description are KEGG's general ones. This genome's genes are matched to them by orthology.
Class: Metabolism > Carbohydrate metabolism

The citrate cycle (TCA cycle, Krebs cycle) is an important aerobic pathway for the final steps of the oxidation of carbohydrates and fatty acids. The cycle starts with acetyl-CoA, the activated form of acetate, derived from glycolysis and pyruvate oxidation for carbohydrates and from beta oxidation of fatty acids. The two-carbon acetyl group in acetyl-CoA is transferred to the four-carbon compound of oxaloacetate to form the six-carbon compound of citrate. In a series of reactions two carbons in citrate are oxidized to CO2 and the reaction pathway supplies NADH for use in the oxidative phosphorylation and other metabolic processes. The pathway also supplies important precursor metabolites including 2-oxoglutarate. At the end of the cycle the remaining four-carbon part is transformed back to oxaloacetate. According to the genome sequence data, many organisms seem to lack genes for the full cycle, but contain genes for specific segments.

Citrate cycle (TCA cycle, Krebs cycle) (module M00009, complete in this genome):
Step 1: Acetyl-CoA + Oxaloacetate <=> Citrate. Citrate + CoA <=> Acetyl-CoA + H2O + Oxaloacetate (R00351, EC 2.3.3.1). Catalysed by citrate synthase: LOY40_16240, gltA (LOY40_07815).
Step 2: Citrate <=> Isocitrate. Citrate <=> cis-Aconitate + H2O (R01325, EC 4.2.1.3). Catalysed by aconitate hydratase: acnA (LOY40_09250); aconitate hydratase 2 / 2-methylisocitrate dehydratase: acnB (LOY40_11750). Then: Isocitrate <=> cis-Aconitate + H2O (R01900, EC 4.2.1.3). Catalysed by aconitate hydratase: acnA; aconitate hydratase 2 / 2-methylisocitrate dehydratase: acnB. Alternatively: Citrate <=> Isocitrate (R01324, EC 4.2.1.3). Catalysed by aconitate hydratase: acnA; aconitate hydratase 2 / 2-methylisocitrate dehydratase: acnB.
Step 3: Isocitrate => 2-Oxoglutarate. Isocitrate + NADP+ <=> Oxalosuccinate + NADPH + H+ (R01899, EC 1.1.1.42). Catalysed by isocitrate dehydrogenase: icd (LOY40_18615), LOY40_18620. Then: Oxalosuccinate <=> 2-Oxoglutarate + CO2 (R00268, EC 1.1.1.42). Catalysed by isocitrate dehydrogenase: icd, LOY40_18620. Alternatively: Isocitrate + NADP+ <=> 2-Oxoglutarate + CO2 + NADPH + H+ (R00267, EC 1.1.1.42). Catalysed by isocitrate dehydrogenase: icd, LOY40_18620.
Step 4: 2-Oxoglutarate + Enzyme N6-(lipoyl)lysine => [Dihydrolipoyllysine-residue succinyltransferase] S-succinyldihydrolipoyllysine. 2-Oxoglutarate + Thiamin diphosphate <=> 3-Carboxy-1-hydroxypropyl-ThPP + CO2 (R00621, EC 1.2.4.2). Catalysed by 2-oxoglutarate dehydrogenase E1 component: LOY40_07840. Then: 3-Carboxy-1-hydroxypropyl-ThPP + Enzyme N6-(lipoyl)lysine <=> [Dihydrolipoyllysine-residue succinyltransferase] S-succinyldihydrolipoyllysine + Thiamin diphosphate (R03316, EC 1.2.4.2). Catalysed by 2-oxoglutarate dehydrogenase E1 component: LOY40_07840. Alternatively: 2-Oxoglutarate + Enzyme N6-(lipoyl)lysine <=> [Dihydrolipoyllysine-residue succinyltransferase] S-succinyldihydrolipoyllysine + CO2 (R01700, EC 1.2.4.2). Catalysed by 2-oxoglutarate dehydrogenase E1 component: LOY40_07840.
Step 5: [Dihydrolipoyllysine-residue succinyltransferase] S-succinyldihydrolipoyllysine <=> Succinyl-CoA + Enzyme N6-(dihydrolipoyl)lysine. Succinyl-CoA + Enzyme N6-(dihydrolipoyl)lysine <=> CoA + [Dihydrolipoyllysine-residue succinyltransferase] S-succinyldihydrolipoyllysine (R02570, EC 2.3.1.61). Catalysed by 2-oxoglutarate dehydrogenase E2 component (dihydrolipoamide succinyltransferase): odhB (LOY40_07845).
Step 6: Enzyme N6-(dihydrolipoyl)lysine <=> Enzyme N6-(lipoyl)lysine. Enzyme N6-(dihydrolipoyl)lysine + NAD+ <=> Enzyme N6-(lipoyl)lysine + NADH + H+ (R07618, EC 1.8.1.4). Catalysed by dihydrolipoyl dehydrogenase: lpdA (LOY40_29055), lpdA (LOY40_07850), lpdA (LOY40_10895).
Step 7: Succinyl-CoA <=> Succinate. ATP + Succinate + CoA <=> ADP + Orthophosphate + Succinyl-CoA (R00405, EC 6.2.1.5). Catalysed by succinyl-CoA synthetase alpha subunit: sucD (LOY40_07860); succinyl-CoA synthetase beta subunit: sucC (LOY40_07855). Alternatively: Succinyl-CoA + Acetate <=> Acetyl-CoA + Succinate (R10343, EC 2.8.3.18). Catalysed by succinyl-CoA:acetate CoA-transferase: LOY40_00745.
Step 8: Succinate <=> Fumarate. Quinone + Succinate <=> Hydroquinone + Fumarate (R02164, EC 1.3.5.1). Catalysed by succinate dehydrogenase flavoprotein subunit: sdhA (LOY40_07830); succinate dehydrogenase iron-sulfur subunit: LOY40_07835; succinate dehydrogenase cytochrome b subunit: sdhC (LOY40_07820); succinate dehydrogenase membrane anchor subunit: sdhD (LOY40_07825).
Step 9: Fumarate <=> (S)-Malate. (S)-Malate <=> Fumarate + H2O (R01082, EC 4.2.1.2). Catalysed by fumarate hydratase, class I: LOY40_05770; fumarate hydratase, class II: LOY40_20610.
Step 10: (S)-Malate => Oxaloacetate. (S)-Malate + Quinone <=> Oxaloacetate + Hydroquinone (R00361, EC 1.1.5.4). Catalysed by malate dehydrogenase (quinone): mqo (LOY40_14615), mqo (LOY40_24045).

Pyruvate oxidation, pyruvate => acetyl-CoA (module M00307, complete in this genome):
Step 1: Pyruvate + Thiamin diphosphate => 2-(alpha-Hydroxyethyl)thiamine diphosphate. Pyruvate + Thiamin diphosphate <=> 2-(alpha-Hydroxyethyl)thiamine diphosphate + CO2 (R00014, EC 1.2.4.1). Catalysed by pyruvate dehydrogenase E1 component: aceE (LOY40_02625).
Step 2: 2-(alpha-Hydroxyethyl)thiamine diphosphate + Enzyme N6-(lipoyl)lysine <=> [Dihydrolipoyllysine-residue acetyltransferase] S-acetyldihydrolipoyllysine + Thiamin diphosphate (R03270, EC 1.2.4.1). Catalysed by pyruvate dehydrogenase E1 component: aceE.
Step 3: [Dihydrolipoyllysine-residue acetyltransferase] S-acetyldihydrolipoyllysine <=> Acetyl-CoA + Enzyme N6-(dihydrolipoyl)lysine. Acetyl-CoA + Enzyme N6-(dihydrolipoyl)lysine <=> CoA + [Dihydrolipoyllysine-residue acetyltransferase] S-acetyldihydrolipoyllysine (R02569, EC 2.3.1.12). Catalysed by pyruvate dehydrogenase E2 component (dihydrolipoyllysine-residue acetyltransferase): aceF (LOY40_02620), LOY40_14855.
Alternative to steps 1-3: Pyruvate => Acetyl-CoA. Pyruvate + CoA + NAD+ <=> Acetyl-CoA + CO2 + NADH + H+ (R00209, EC 1.2.1.104). Catalysed by pyruvate dehydrogenase E1 component: aceE; dihydrolipoyl dehydrogenase: lpdA; pyruvate dehydrogenase E2 component (dihydrolipoyllysine-residue acetyltransferase): aceF, LOY40_14855.
Step 4: Enzyme N6-(dihydrolipoyl)lysine <=> Enzyme N6-(lipoyl)lysine. Reaction R07618 (lpdA), as in step 6 of module M00009.

Further reactions:
Oxaloacetate => Phosphoenolpyruvate. ATP + Oxaloacetate <=> ADP + Phosphoenolpyruvate + CO2 (R00341, EC 4.1.1.49). Catalysed by phosphoenolpyruvate carboxykinase (ATP): LOY40_01495.
Pyruvate => Oxaloacetate. ATP + Pyruvate + HCO3- <=> ADP + Orthophosphate + Oxaloacetate (R00344, EC 6.4.1.1). Catalysed by pyruvate carboxylase subunit A: LOY40_28920; pyruvate carboxylase subunit B: oadA (LOY40_28915).

Modules complete in this genome:
Citrate cycle, first carbon oxidation, oxaloacetate => 2-oxoglutarate (M00010)
Citrate cycle, second carbon oxidation, 2-oxoglutarate => oxaloacetate (M00011)
Gluconeogenesis, oxaloacetate => fructose-6P (M00003)
Citrate cycle (TCA cycle, Krebs cycle) (M00009)
Pyruvate oxidation, pyruvate => acetyl-CoA (M00307)
Methylcitrate cycle (M00982)
